GCA_003697165.2 (dienerlab/2026_strain_course): PWY-8086-GS
Organism: an organism or community that the file does not name
13 reactions and 18 genes.

1. (S)-malate:NAD+ oxidoreductase, EC 1.1.1.37
   NAD + L-Malate <=> H+ + NADH + Oxaloacetate  (cytosol)
   Genes: CP033092_2_489

2. (S)-Lactate:NAD+ oxidoreductase, EC 1.1.1.27
   NAD + L-Lactate <=> H+ + Pyruvate + NADH  (cytosol)
   Genes: CP033092_2_3481 or CP033092_2_3482 or CP033092_2_4216

3. (S)-malate hydro-lyase (fumarate-forming), EC 4.2.1.2
   L-Malate <=> H2O + Fumarate  (cytosol)
   Genes: CP033092_2_2272 or CP033092_2_2273 or CP033092_2_4051 or CP033092_2_4137 or CP033092_2_868

4. fumarate reductase, EC 1.3.5.1
   Fumarate + Menaquinol 8 => Succinate + Menaquinone 8  (cytosol)
   Genes: (CP033092_2_1252 or CP033092_2_3130 or CP033092_2_4034 or CP033092_2_4035) and CP033092_2_4036 and CP033092_2_4037

5. fumarate reductase complex (i.e. FRD, involved in anaerobic respiration, repressed in aerobic respiration), EC 1.3.5.1
   Succinate + Ubiquinone-8 => Fumarate + Ubiquinol-8  (cytosol)
   Genes: (CP033092_2_1252 or CP033092_2_3130 or CP033092_2_4034 or CP033092_2_4035) and CP033092_2_4036 and CP033092_2_4037

6. fumarate reductase, EC 1.3.5.1
   Fumarate + 2-Demethylmenaquinol 8 => Succinate + 2-Demethylmenaquinone 8  (cytosol)
   Genes: (CP033092_2_1252 or CP033092_2_3130 or CP033092_2_4034 or CP033092_2_4035) and CP033092_2_4036 and CP033092_2_4037

7. Succinic dehydrogenase, EC 1.3.5.1
   Succinate + Ubiquinone-6 => Fumarate + Ubiquinol-6  (cytosol)
   Genes: (CP033092_2_1252 or CP033092_2_3130 or CP033092_2_4034 or CP033092_2_4035) and CP033092_2_4036 and CP033092_2_4037

8. fumarate reductase, EC 1.3.5.1
   Fumarate + Menaquinol6 => Succinate + Menaquinone6  (cytosol)
   Genes: (CP033092_2_1252 or CP033092_2_3130 or CP033092_2_4034 or CP033092_2_4035) and CP033092_2_4036 and CP033092_2_4037

9. succinate dehydrogenase (menaquinol 7:0 proton), EC 1.3.5.1
   Fumarate [cytosol] + mql7 [extracellular space] <=> Succinate [cytosol] + Menaquinone 7 [extracellular space]
   Genes: (CP033092_2_1252 or CP033092_2_3130 or CP033092_2_4034 or CP033092_2_4035) and CP033092_2_4036 and CP033092_2_4037

10. succinate dehydrogenase (methylmenaquinol 7: 0proton), EC 1.3.5.1
   Fumarate [cytosol] + methymenaquinol 7 [extracellular space] => Succinate [cytosol] + methylmenaquinone 7 [extracellular space]
   Genes: (CP033092_2_1252 or CP033092_2_3130 or CP033092_2_4034 or CP033092_2_4035) and CP033092_2_4036 and CP033092_2_4037

11. 3-Mercaptolactate:NAD+ oxidoreductase, EC 1.1.1.27
   NAD + 3-Mercaptolactate <=> H+ + NADH + Mercaptopyruvate  (cytosol)
   Genes: CP033092_2_3481 or CP033092_2_3482 or CP033092_2_4216

12. 3-(3,5-Diiodo-4-hydroxyphenyl)lactate:NAD+ oxidoreductase, EC 1.1.1.37
   NAD + 3-(3,5-Diiodo-4-hydroxyphenyl)lactate <=> H+ + NADH + 3,5-Diiodo-4-hydroxyphenylpyruvate  (cytosol)
   Genes: CP033092_2_489

13. methylmalonyl-CoA carboxy-lyase, EC 4.1.1.9
   H+ + L-methylmalonyl-CoA => CO2 + Propionyl-CoA  (cytosol)
   Genes: CP033092_2_2089 or CP033092_2_2184 or CP033092_2_2788

Genes: CP033092_2_489, CP033092_2_3481, CP033092_2_3482, CP033092_2_4216, CP033092_2_2272, CP033092_2_2273, CP033092_2_4051, CP033092_2_4137, CP033092_2_868, CP033092_2_1252, CP033092_2_3130, CP033092_2_4034, CP033092_2_4035, CP033092_2_4036, CP033092_2_4037, CP033092_2_2089, CP033092_2_2184, CP033092_2_2788